A KEGG organism pathway
Organism: Streptomyces fagopyri (Prokaryotes > Bacteria > Actinomycetota > Streptomyces)
Derived from the reference map by orthology, which does not show that the pathway is active here.
Only part of this genome's gene assignments is listed here.

[Reactions]
  Nitrite => Ammonia. Ammonia + 3 NAD+ + 2 H2O <=> Nitrite + 3 NADH + 3 H+ (R00787, EC 1.7.1.15). Catalysed by nitrite reductase (NADH) large subunit: nirB (GFH48_27400); nitrite reductase (NADH) small subunit: nirD (GFH48_27395).

Name of this pathway: Nitrogen cycle - Streptomyces fagopyri
KEGG pathway sfy01310
Class: Pathway map
